Alternate Carbon and Nitrogen source, Dipeptide Metabolism in an organism or community that the file does not name
Subsystem of SRR9221957.asm1 (Gibbons-Lab/2021_microbiome_course_data), a genome-scale metabolic model of an organism or community that the file does not name. It holds 13 reactions and 1 gene.
The model file names no subsystems; reactions are grouped by the subsystem or pathway that their identifiers have in BiGG, VMH, KEGG or MetaCyc, so a group may be only a fragment of its pathway.

1. Aminopeptidase  Ala His (AMPTASEAH)
   L alaninylhistidine + H2O -> L-Alanine + L-Histidine  (cytosol)
   Genes: k79_68_41

2. Aminopeptidase  Ala Leu (AMPTASEAL)
   L alaninylleucine + H2O -> L-Alanine + L-Leucine  (cytosol)
   Genes: k79_68_41

3. Hydrolysis of Leucylleucine in the small intestine for cellular uptake (LEULEULAPc), EC 3.4.13
   H2O + Leucylleucine <-> 2 L-Leucine  (cytosol)
   Genes: k79_68_41

4. Aminopeptidase  Ala Thr (AMPTASEAT)
   L alaninylthreonine + H2O -> L-Alanine + L-Threonine  (cytosol)
   Genes: k79_68_41

5. Aminopeptidase  Ala Trp (AMPTASEATRP)
   L alaninyltryptophan + H2O -> L-Alanine + L-Tryptophan  (cytosol)
   Genes: k79_68_41

6. Aminopeptidase  Gly Gln (AMPTASEGGLN)
   L glycinylglutamine + H2O -> L-Glutamine + Glycine  (cytosol)
   Genes: k79_68_41

7. Aminopeptidase  Gly Glu (AMPTASEGGLU)
   L glycinylglutamate + H2O -> L-Glutamate + Glycine  (cytosol)
   Genes: k79_68_41

8. Aminopeptidase  Gly Met (AMPTASEGM)
   L Glycinylmethionine + H2O -> Glycine + L-Methionine  (cytosol)
   Genes: k79_68_41

9. Aminopeptidase  Gly Ser (AMPTASEGS)
   L glycinylserine + H2O -> Glycine + L-Serine  (cytosol)
   Genes: k79_68_41

10. Aminopeptidase  His Gly (AMPTASEHG)
   H2O + L histidinylglycine -> Glycine + L-Histidine  (cytosol)
   Genes: k79_68_41

11. Aminopeptidase  His His (AMPTASEHH)
   H2O + L histidinylhistidine -> 2 L-Histidine  (cytosol)
   Genes: k79_68_41

12. Hydrolysis of glycylycine for uptake (GLYGLYCNc)
   Glycylglycine + H2O -> 2 Glycine  (cytosol)
   Genes: k79_68_41

13. Hydrolysis of glycylphenylalanine (GLYPHEHYc), EC 3.4.11.2
   Glycylphenylalanine + H2O -> Glycine + L-Phenylalanine  (cytosol)
   Genes: k79_68_41